Pathway: Fatty acid biosynthesis - Escherichia coli O9 HS (commensal)
KEGG pathway ecx00061
Organism: Escherichia coli O9 HS (commensal) (Prokaryotes > Bacteria > Enterobacteria > Escherichia)
Genes are placed on KEGG's reference pathway by orthology. The organism may not use every step.
Class: Metabolism > Lipid metabolism

## Fatty acid biosynthesis, elongation (module M00083, complete in this genome)
(1) Acetyl-[acyl-carrier protein] + Malonyl-[acyl-carrier protein] => Acetoacetyl-[acp]. Acetyl-[acyl-carrier protein] + Malonyl-[acyl-carrier protein] <=> Acetoacetyl-[acp] + CO2 + Acyl-carrier protein (R04355, EC 2.3.1.179, 2.3.1.41). Catalysed by 3-oxoacyl-[acyl-carrier-protein] synthase I: fabB (EcHS_A2474); 3-oxoacyl-[acyl-carrier-protein] synthase II: fabF (EcHS_A1217).
(2) Acetoacetyl-[acp] <=> (3R)-3-Hydroxybutanoyl-[acyl-carrier protein]. (3R)-3-Hydroxybutanoyl-[acyl-carrier protein] + NADP+ <=> Acetoacetyl-[acp] + NADPH + H+ (R04533, EC 1.1.1.100). Catalysed by 3-oxoacyl-[acyl-carrier protein] reductase: fabG (EcHS_A1215).
(3) (3R)-3-Hydroxybutanoyl-[acyl-carrier protein] <=> But-2-enoyl-[acyl-carrier protein]. (3R)-3-Hydroxybutanoyl-[acyl-carrier protein] <=> But-2-enoyl-[acyl-carrier protein] + H2O (R04428, EC 4.2.1.59). Catalysed by 3-hydroxyacyl-[acyl-carrier protein] dehydratase / trans-2-decenoyl-[acyl-carrier protein] isomerase: fabA (EcHS_A1063); 3-hydroxyacyl-[acyl-carrier-protein] dehydratase: fabZ (EcHS_A0182).
(4) But-2-enoyl-[acyl-carrier protein] <=> Butyryl-[acp]. Butyryl-[acp] + NAD+ <=> But-2-enoyl-[acyl-carrier protein] + NADH + H+ (R04429, EC 1.3.1.9). Catalysed by enoyl-[acyl-carrier protein] reductase I: fabI (EcHS_A1401). Alternatively: Butyryl-[acp] + NADP+ <=> But-2-enoyl-[acyl-carrier protein] + NADPH + H+ (R04430, EC 1.3.1.10). Catalysed by enoyl-[acyl-carrier protein] reductase I: fabI.
(5) Butyryl-[acp] + Malonyl-[acyl-carrier protein] => 3-Oxohexanoyl-[acp]. Butyryl-[acp] + Malonyl-[acyl-carrier protein] <=> 3-Oxohexanoyl-[acp] + CO2 + Acyl-carrier protein (R04952, EC 2.3.1.179, 2.3.1.41). Catalysed by 3-oxoacyl-[acyl-carrier-protein] synthase I: fabB; 3-oxoacyl-[acyl-carrier-protein] synthase II: fabF.
(6) 3-Oxohexanoyl-[acp] <=> (3R)-3-Hydroxyhexanoyl-[acyl-carrier protein]. (3R)-3-Hydroxyhexanoyl-[acyl-carrier protein] + NADP+ <=> 3-Oxohexanoyl-[acp] + NADPH + H+ (R04953, EC 1.1.1.100). Catalysed by 3-oxoacyl-[acyl-carrier protein] reductase: fabG.
(7) (3R)-3-Hydroxyhexanoyl-[acyl-carrier protein] <=> trans-Hex-2-enoyl-[acp]. (3R)-3-Hydroxyhexanoyl-[acyl-carrier protein] <=> trans-Hex-2-enoyl-[acp] + H2O (R04954, EC 4.2.1.59). Catalysed by 3-hydroxyacyl-[acyl-carrier protein] dehydratase / trans-2-decenoyl-[acyl-carrier protein] isomerase: fabA; 3-hydroxyacyl-[acyl-carrier-protein] dehydratase: fabZ.
(8) trans-Hex-2-enoyl-[acp] <=> Hexanoyl-[acp]. Hexanoyl-[acp] + NAD+ <=> trans-Hex-2-enoyl-[acp] + NADH + H+ (R04955, EC 1.3.1.9). Catalysed by enoyl-[acyl-carrier protein] reductase I: fabI. Alternatively: Hexanoyl-[acp] + NADP+ <=> trans-Hex-2-enoyl-[acp] + NADPH + H+ (R04956, EC 1.3.1.10). Catalysed by enoyl-[acyl-carrier protein] reductase I: fabI.
(9) Hexanoyl-[acp] + Malonyl-[acyl-carrier protein] => 3-Oxooctanoyl-[acp]. Hexanoyl-[acp] + Malonyl-[acyl-carrier protein] <=> 3-Oxooctanoyl-[acp] + CO2 + Acyl-carrier protein (R04957, EC 2.3.1.179, 2.3.1.41). Catalysed by 3-oxoacyl-[acyl-carrier-protein] synthase I: fabB; 3-oxoacyl-[acyl-carrier-protein] synthase II: fabF.
(10) 3-Oxooctanoyl-[acp] <=> (3R)-3-Hydroxyoctanoyl-[acyl-carrier protein]. (3R)-3-Hydroxyoctanoyl-[acyl-carrier protein] + NADP+ <=> 3-Oxooctanoyl-[acp] + NADPH + H+ (R04536, EC 1.1.1.100). Catalysed by 3-oxoacyl-[acyl-carrier protein] reductase: fabG.
(11) (3R)-3-Hydroxyoctanoyl-[acyl-carrier protein] <=> trans-Oct-2-enoyl-[acp]. (3R)-3-Hydroxyoctanoyl-[acyl-carrier protein] <=> trans-Oct-2-enoyl-[acp] + H2O (R04537, EC 4.2.1.59). Catalysed by 3-hydroxyacyl-[acyl-carrier protein] dehydratase / trans-2-decenoyl-[acyl-carrier protein] isomerase: fabA; 3-hydroxyacyl-[acyl-carrier-protein] dehydratase: fabZ.
(12) trans-Oct-2-enoyl-[acp] <=> Octanoyl-[acp]. Octanoyl-[acp] + NAD+ <=> trans-Oct-2-enoyl-[acp] + NADH + H+ (R04958, EC 1.3.1.9). Catalysed by enoyl-[acyl-carrier protein] reductase I: fabI. Alternatively: Octanoyl-[acp] + NADP+ <=> trans-Oct-2-enoyl-[acp] + NADPH + H+ (R04959, EC 1.3.1.10). Catalysed by enoyl-[acyl-carrier protein] reductase I: fabI.
(13) Octanoyl-[acp] + Malonyl-[acyl-carrier protein] => 3-Oxodecanoyl-[acp]. Octanoyl-[acp] + Malonyl-[acyl-carrier protein] <=> 3-Oxodecanoyl-[acp] + CO2 + Acyl-carrier protein (R04960, EC 2.3.1.179, 2.3.1.41). Catalysed by 3-oxoacyl-[acyl-carrier-protein] synthase I: fabB; 3-oxoacyl-[acyl-carrier-protein] synthase II: fabF.
(14) 3-Oxodecanoyl-[acp] <=> (3R)-3-Hydroxydecanoyl-[acyl-carrier protein]. (3R)-3-Hydroxydecanoyl-[acyl-carrier protein] + NADP+ <=> 3-Oxodecanoyl-[acp] + NADPH (R04534, EC 1.1.1.100). Catalysed by 3-oxoacyl-[acyl-carrier protein] reductase: fabG.
(15) (3R)-3-Hydroxydecanoyl-[acyl-carrier protein] <=> trans-Dec-2-enoyl-[acp]. (3R)-3-Hydroxydecanoyl-[acyl-carrier protein] <=> trans-Dec-2-enoyl-[acp] + H2O (R04535, EC 4.2.1.59). Catalysed by 3-hydroxyacyl-[acyl-carrier protein] dehydratase / trans-2-decenoyl-[acyl-carrier protein] isomerase: fabA; 3-hydroxyacyl-[acyl-carrier-protein] dehydratase: fabZ.
(16) trans-Dec-2-enoyl-[acp] <=> Decanoyl-[acp]. Decanoyl-[acp] + NAD+ <=> trans-Dec-2-enoyl-[acp] + NADH + H+ (R04961, EC 1.3.1.9). Catalysed by enoyl-[acyl-carrier protein] reductase I: fabI. Alternatively: Decanoyl-[acp] + NADP+ <=> trans-Dec-2-enoyl-[acp] + NADPH + H+ (R04962, EC 1.3.1.10). Catalysed by enoyl-[acyl-carrier protein] reductase I: fabI.
(17) Decanoyl-[acp] + Malonyl-[acyl-carrier protein] => 3-Oxododecanoyl-[acp]. Decanoyl-[acp] + Malonyl-[acyl-carrier protein] <=> 3-Oxododecanoyl-[acp] + CO2 + Acyl-carrier protein (R04963, EC 2.3.1.179, 2.3.1.41). Catalysed by 3-oxoacyl-[acyl-carrier-protein] synthase I: fabB; 3-oxoacyl-[acyl-carrier-protein] synthase II: fabF.
(18) 3-Oxododecanoyl-[acp] <=> (3R)-3-Hydroxydodecanoyl-[acyl-carrier protein]. (3R)-3-Hydroxydodecanoyl-[acyl-carrier protein] + NADP+ <=> 3-Oxododecanoyl-[acp] + NADPH + H+ (R04964, EC 1.1.1.100). Catalysed by 3-oxoacyl-[acyl-carrier protein] reductase: fabG.
(19) (3R)-3-Hydroxydodecanoyl-[acyl-carrier protein] <=> trans-Dodec-2-enoyl-[acp]. (3R)-3-Hydroxydodecanoyl-[acyl-carrier protein] <=> trans-Dodec-2-enoyl-[acp] + H2O (R04965, EC 4.2.1.59). Catalysed by 3-hydroxyacyl-[acyl-carrier protein] dehydratase / trans-2-decenoyl-[acyl-carrier protein] isomerase: fabA; 3-hydroxyacyl-[acyl-carrier-protein] dehydratase: fabZ.
(20) trans-Dodec-2-enoyl-[acp] <=> Dodecanoyl-[acyl-carrier protein]. Dodecanoyl-[acyl-carrier protein] + NAD+ <=> trans-Dodec-2-enoyl-[acp] + NADH + H+ (R04724, EC 1.3.1.9). Catalysed by enoyl-[acyl-carrier protein] reductase I: fabI. Alternatively: Dodecanoyl-[acyl-carrier protein] + NADP+ <=> trans-Dodec-2-enoyl-[acp] + NADPH + H+ (R04725, EC 1.3.1.10). Catalysed by enoyl-[acyl-carrier protein] reductase I: fabI.
(21) Dodecanoyl-[acyl-carrier protein] + Malonyl-[acyl-carrier protein] => 3-Oxotetradecanoyl-[acp]. Dodecanoyl-[acyl-carrier protein] + Malonyl-[acyl-carrier protein] <=> 3-Oxotetradecanoyl-[acp] + CO2 + Acyl-carrier protein (R04726, EC 2.3.1.179, 2.3.1.41). Catalysed by 3-oxoacyl-[acyl-carrier-protein] synthase I: fabB; 3-oxoacyl-[acyl-carrier-protein] synthase II: fabF.
(22) 3-Oxotetradecanoyl-[acp] <=> (3R)-3-Hydroxytetradecanoyl-[acyl-carrier protein]. (3R)-3-Hydroxytetradecanoyl-[acyl-carrier protein] + NADP+ <=> 3-Oxotetradecanoyl-[acp] + NADPH + H+ (R04566, EC 1.1.1.100). Catalysed by 3-oxoacyl-[acyl-carrier protein] reductase: fabG.
(23) (3R)-3-Hydroxytetradecanoyl-[acyl-carrier protein] <=> trans-Tetradec-2-enoyl-[acp]. (3R)-3-Hydroxytetradecanoyl-[acyl-carrier protein] <=> trans-Tetradec-2-enoyl-[acp] + H2O (R04568, EC 4.2.1.59). Catalysed by 3-hydroxyacyl-[acyl-carrier protein] dehydratase / trans-2-decenoyl-[acyl-carrier protein] isomerase: fabA; 3-hydroxyacyl-[acyl-carrier-protein] dehydratase: fabZ.
(24) trans-Tetradec-2-enoyl-[acp] <=> Tetradecanoyl-[acp]. Tetradecanoyl-[acp] + NAD+ <=> trans-Tetradec-2-enoyl-[acp] + NADH + H+ (R04966, EC 1.3.1.9). Catalysed by enoyl-[acyl-carrier protein] reductase I: fabI. Alternatively: Tetradecanoyl-[acp] + NADP+ <=> trans-Tetradec-2-enoyl-[acp] + NADPH + H+ (R04967, EC 1.3.1.10). Catalysed by enoyl-[acyl-carrier protein] reductase I: fabI.
(25) Tetradecanoyl-[acp] + Malonyl-[acyl-carrier protein] => 3-Oxohexadecanoyl-[acp]. Tetradecanoyl-[acp] + Malonyl-[acyl-carrier protein] <=> 3-Oxohexadecanoyl-[acp] + CO2 + Acyl-carrier protein (R04968, EC 2.3.1.179, 2.3.1.41). Catalysed by 3-oxoacyl-[acyl-carrier-protein] synthase I: fabB; 3-oxoacyl-[acyl-carrier-protein] synthase II: fabF.
(26) 3-Oxohexadecanoyl-[acp] <=> (3R)-3-Hydroxypalmitoyl-[acyl-carrier protein]. (3R)-3-Hydroxypalmitoyl-[acyl-carrier protein] + NADP+ <=> 3-Oxohexadecanoyl-[acp] + NADPH + H+ (R04543, EC 1.1.1.100). Catalysed by 3-oxoacyl-[acyl-carrier protein] reductase: fabG.
(27) (3R)-3-Hydroxypalmitoyl-[acyl-carrier protein] <=> trans-Hexadec-2-enoyl-[acp]. (3R)-3-Hydroxypalmitoyl-[acyl-carrier protein] <=> trans-Hexadec-2-enoyl-[acp] + H2O (R04544, EC 4.2.1.59). Catalysed by 3-hydroxyacyl-[acyl-carrier protein] dehydratase / trans-2-decenoyl-[acyl-carrier protein] isomerase: fabA; 3-hydroxyacyl-[acyl-carrier-protein] dehydratase: fabZ.
(28) trans-Hexadec-2-enoyl-[acp] <=> Hexadecanoyl-[acp]. Hexadecanoyl-[acp] + NAD+ <=> trans-Hexadec-2-enoyl-[acp] + NADH + H+ (R04969, EC 1.3.1.9). Catalysed by enoyl-[acyl-carrier protein] reductase I: fabI. Alternatively: Hexadecanoyl-[acp] + NADP+ <=> trans-Hexadec-2-enoyl-[acp] + NADPH + H+ (R04970, EC 1.3.1.10). Catalysed by enoyl-[acyl-carrier protein] reductase I: fabI.

## Fatty acid biosynthesis, initiation (module M00082, complete in this genome)
(1) Acetyl-CoA <=> Malonyl-CoA. ATP + Acetyl-CoA + HCO3- <=> ADP + Orthophosphate + Malonyl-CoA (R00742, EC 6.4.1.2). Catalysed by acetyl-CoA carboxylase, biotin carboxylase subunit: accC (EcHS_A3448); acetyl-CoA carboxylase carboxyl transferase subunit alpha: accA (EcHS_A0187); acetyl-CoA carboxylase carboxyl transferase subunit beta: accD (EcHS_A2467); acetyl-CoA carboxylase biotin carboxyl carrier protein: accB (EcHS_A3447).
(2) Malonyl-CoA => Malonyl-[acyl-carrier protein]. Malonyl-CoA + Acyl-carrier protein <=> CoA + Malonyl-[acyl-carrier protein] (R01626, EC 2.3.1.39). Catalysed by [acyl-carrier-protein] S-malonyltransferase: fabD (EcHS_A1214).
(3) From the substrate of step 1: Acetyl-CoA => Acetyl-[acyl-carrier protein]. Reaction R01624. No gene is listed for this step.
(4) Acetyl-[acyl-carrier protein] + Malonyl-[acyl-carrier protein] => Acetoacetyl-[acp]. Reaction R04355 (fabB, fabF), as in step 1 of module M00083.
Alternative to steps 3-4: Acetyl-CoA + Malonyl-[acyl-carrier protein] => Acetoacetyl-[acp]. Acetyl-CoA + Malonyl-[acyl-carrier protein] <=> Acetoacetyl-[acp] + CoA + CO2 (R10707, EC 2.3.1.180). Catalysed by 3-oxoacyl-[acyl-carrier-protein] synthase III: fabH (EcHS_A1213).

## Further reactions
Hexadecanoic acid => Palmitoyl-CoA. ATP + Hexadecanoic acid + CoA <=> AMP + Palmitoyl-CoA + Diphosphate (R01280, EC 6.2.1.3). Catalysed by long-chain-fatty-acid---CoA ligase: fadD (EcHS_A1893).
Acyl-[acyl-carrier protein] + Malonyl-[acyl-carrier protein] => 3-Oxoacyl-[acyl-carrier protein]. Acyl-[acyl-carrier protein] + Malonyl-[acyl-carrier protein] <=> 3-Oxoacyl-[acyl-carrier protein] + CO2 + Acyl-carrier protein (R02768, EC 2.3.1.179, 2.3.1.41). Catalysed by 3-oxoacyl-[acyl-carrier-protein] synthase I: fabB; 3-oxoacyl-[acyl-carrier-protein] synthase II: fabF.
3-Oxoacyl-[acyl-carrier protein] <=> (3R)-3-Hydroxyacyl-[acyl-carrier protein]. (3R)-3-Hydroxyacyl-[acyl-carrier protein] + NADP+ <=> 3-Oxoacyl-[acyl-carrier protein] + NADPH + H+ (R02767, EC 1.1.1.100). Catalysed by 3-oxoacyl-[acyl-carrier protein] reductase: fabG.
(3R)-3-Hydroxyacyl-[acyl-carrier protein] <=> trans-2,3-Dehydroacyl-[acyl-carrier protein]. (3R)-3-Hydroxyacyl-[acyl-carrier protein] <=> trans-2,3-Dehydroacyl-[acyl-carrier protein] + H2O (R10208, EC 4.2.1.59). Catalysed by 3-hydroxyacyl-[acyl-carrier protein] dehydratase / trans-2-decenoyl-[acyl-carrier protein] isomerase: fabA; 3-hydroxyacyl-[acyl-carrier-protein] dehydratase: fabZ.
trans-2,3-Dehydroacyl-[acyl-carrier protein] <=> Acyl-[acyl-carrier protein]. Acyl-[acyl-carrier protein] + NAD+ <=> trans-2,3-Dehydroacyl-[acyl-carrier protein] + NADH + H+ (R01403, EC 1.3.1.9). Catalysed by enoyl-[acyl-carrier protein] reductase I: fabI.
trans-2,3-Dehydroacyl-[acyl-carrier protein] <=> Acyl-[acyl-carrier protein]. Acyl-[acyl-carrier protein] + NADP+ <=> trans-2,3-Dehydroacyl-[acyl-carrier protein] + NADPH + H+ (R01404, EC 1.3.1.10). Catalysed by enoyl-[acyl-carrier protein] reductase I: fabI.
Hexadecanoyl-[acp] + Malonyl-[acyl-carrier protein] => 3-Oxostearoyl-[acp]. Hexadecanoyl-[acp] + Malonyl-[acyl-carrier protein] <=> 3-Oxostearoyl-[acp] + Acyl-carrier protein + CO2 (R07762, EC 2.3.1.179, 2.3.1.41). Catalysed by 3-oxoacyl-[acyl-carrier-protein] synthase I: fabB; 3-oxoacyl-[acyl-carrier-protein] synthase II: fabF.
3-Oxostearoyl-[acp] <=> (3R)-3-Hydroxyoctadecanoyl-[acyl-carrier protein]. 3-Oxostearoyl-[acp] + NADPH + H+ <=> (3R)-3-Hydroxyoctadecanoyl-[acyl-carrier protein] + NADP+ (R07763, EC 1.1.1.100). Catalysed by 3-oxoacyl-[acyl-carrier protein] reductase: fabG.
(3R)-3-Hydroxyoctadecanoyl-[acyl-carrier protein] <=> (2E)-Octadecenoyl-[acp]. (3R)-3-Hydroxyoctadecanoyl-[acyl-carrier protein] <=> (2E)-Octadecenoyl-[acp] + H2O (R07764, EC 2.3.1.-, 4.2.1.-). Catalysed by 3-hydroxyacyl-[acyl-carrier-protein] dehydratase: fabZ.
(2E)-Octadecenoyl-[acp] <=> Octadecanoyl-[acyl-carrier protein]. (2E)-Octadecenoyl-[acp] + NADH + H+ <=> Octadecanoyl-[acyl-carrier protein] + NAD+ (R07765, EC 1.3.1.9). Catalysed by enoyl-[acyl-carrier protein] reductase I: fabI.
trans-Dec-2-enoyl-[acp] <=> cis-Dec-3-enoyl-[acp] (R07639, EC 5.3.3.14). Catalysed by 3-hydroxyacyl-[acyl-carrier protein] dehydratase / trans-2-decenoyl-[acyl-carrier protein] isomerase: fabA.
Long-chain fatty acid => Long-chain acyl-CoA. ATP + Long-chain fatty acid + CoA <=> AMP + Diphosphate + Long-chain acyl-CoA (R00390, EC 6.2.1.3). Catalysed by long-chain-fatty-acid---CoA ligase: fadD.

## Compounds on the reference map, across all species
Acetyl-CoA; Malonyl-CoA; Palmitoyl-CoA; Acyl-[acyl-carrier protein]; Acyl-carrier protein; Hexadecanoic acid; Malonate; Long-chain fatty acid; 3-Oxoacyl-[acyl-carrier protein]; trans-2,3-Dehydroacyl-[acyl-carrier protein]; (9Z)-Octadecenoic acid; Oleoyl-[acyl-carrier protein]; Malonyl-[acyl-carrier protein]; (3R)-3-Hydroxyacyl-[acyl-carrier protein]; Octadecanoic acid; Decanoic acid; Dodecanoic acid; Long-chain acyl-CoA; Acetyl-[acyl-carrier protein]; Octadecanoyl-[acyl-carrier protein]; cis-Dec-3-enoyl-[acp]; But-2-enoyl-[acyl-carrier protein]; (3R)-3-Hydroxybutanoyl-[acyl-carrier protein]; (3R)-3-Hydroxydecanoyl-[acyl-carrier protein]; (3R)-3-Hydroxyoctanoyl-[acyl-carrier protein]; (3R)-3-Hydroxypalmitoyl-[acyl-carrier protein]; (3R)-3-Hydroxytetradecanoyl-[acyl-carrier protein]; Dodecanoyl-[acyl-carrier protein]; Acetoacetyl-[acp]; Butyryl-[acp]; 3-Oxohexanoyl-[acp]; (3R)-3-Hydroxyhexanoyl-[acyl-carrier protein]; trans-Hex-2-enoyl-[acp]; Hexanoyl-[acp]; 3-Oxooctanoyl-[acp]; trans-Oct-2-enoyl-[acp]; Octanoyl-[acp]; 3-Oxodecanoyl-[acp]; trans-Dec-2-enoyl-[acp]; Decanoyl-[acp]; 3-Oxododecanoyl-[acp]; (3R)-3-Hydroxydodecanoyl-[acyl-carrier protein]; trans-Dodec-2-enoyl-[acp]; 3-Oxotetradecanoyl-[acp]; trans-Tetradec-2-enoyl-[acp]; Tetradecanoyl-[acp]; 3-Oxohexadecanoyl-[acp]; trans-Hexadec-2-enoyl-[acp]; Hexadecanoyl-[acp]; Octanoic acid; Tetradecanoic acid; (9Z)-Hexadecenoic acid; 3-Oxostearoyl-[acp]; (3R)-3-Hydroxyoctadecanoyl-[acyl-carrier protein]; (2E)-Octadecenoyl-[acp]; Hexadecenoyl-[acyl-carrier protein]; Long-chain acyl-[acyl-carrier protein]; n-7 Unsaturated acyl-[acyl-carrier protein]

## Modules complete in this genome
beta-Oxidation, acyl-CoA synthesis (M00086)
Fatty acid biosynthesis, initiation (M00082)
Fatty acid biosynthesis, elongation (M00083)

## Related pathways
Citrate cycle (TCA cycle); Fatty acid degradation; Mycolic acid biosynthesis; beta-Alanine metabolism; Glycerolipid metabolism; Glycerophospholipid metabolism; Pyruvate metabolism; Lipoic acid metabolism
